A KEGG organism pathway
Organism: Sphingomonas sp. LM7 (Prokaryotes > Bacteria > Alphaproteobacteria > Sphingomonas)
Genes are placed on KEGG's reference pathway by orthology. The organism may not use every step.

Reactions
- UDP-N-acetyl-alpha-D-glucosamine => UDP-N-acetyl-3-(1-carboxyvinyl)-D-glucosamine. Phosphoenolpyruvate + UDP-N-acetyl-alpha-D-glucosamine <=> UDP-N-acetyl-3-(1-carboxyvinyl)-D-glucosamine + Orthophosphate (R00660, EC 2.5.1.7). Catalysed by UDP-N-acetylglucosamine 1-carboxyvinyltransferase: BXU08_11165.
- UDP-N-acetyl-3-(1-carboxyvinyl)-D-glucosamine => UDP-N-acetylmuramate. UDP-N-acetylmuramate + NAD+ <=> UDP-N-acetyl-3-(1-carboxyvinyl)-D-glucosamine + NADH + H+ (R03191, EC 1.3.1.98). Catalysed by UDP-N-acetylmuramate dehydrogenase: BXU08_07560.
- UDP-N-acetylmuramate => UDP-N-acetylmuramoyl-L-alanine. ATP + UDP-N-acetylmuramate + L-Alanine <=> ADP + Orthophosphate + UDP-N-acetylmuramoyl-L-alanine (R03193, EC 6.3.2.8). Catalysed by UDP-N-acetylmuramate--alanine ligase: BXU08_07570, BXU08_09950.
- UDP-N-acetylmuramoyl-L-alanine => UDP-N-acetylmuramoyl-L-alanyl-D-glutamate. ATP + UDP-N-acetylmuramoyl-L-alanine + D-Glutamate <=> ADP + Orthophosphate + UDP-N-acetylmuramoyl-L-alanyl-D-glutamate (R02783, EC 6.3.2.9). Catalysed by UDP-N-acetylmuramoylalanine--D-glutamate ligase: BXU08_07585.
- UDP-N-acetylmuramoyl-L-alanyl-gamma-D-glutamyl-L-lysine + D-Alanyl-D-alanine => UDPMurNAc(oyl-L-Ala-D-gamma-Glu-L-Lys-D-Ala-D-Ala). ATP + UDP-N-acetylmuramoyl-L-alanyl-gamma-D-glutamyl-L-lysine + D-Alanyl-D-alanine <=> ADP + Orthophosphate + UDPMurNAc(oyl-L-Ala-D-gamma-Glu-L-Lys-D-Ala-D-Ala) (R04573, EC 6.3.2.10). Catalysed by UDP-N-acetylmuramoyl-tripeptide--D-alanyl-D-alanine ligase: BXU08_07595.
- UDPMurNAc(oyl-L-Ala-D-gamma-Glu-L-Lys-D-Ala-D-Ala) + di-trans,poly-cis-Undecaprenyl phosphate => MurAc(oyl-L-Ala-D-gamma-Glu-L-Lys-D-Ala-D-Ala)-diphospho-undecaprenol. UDPMurNAc(oyl-L-Ala-D-gamma-Glu-L-Lys-D-Ala-D-Ala) + di-trans,poly-cis-Undecaprenyl phosphate <=> UMP + MurAc(oyl-L-Ala-D-gamma-Glu-L-Lys-D-Ala-D-Ala)-diphospho-undecaprenol (R05629, EC 2.7.8.13). Catalysed by phospho-N-acetylmuramoyl-pentapeptide-transferase: BXU08_07590.
- MurAc(oyl-L-Ala-D-gamma-Glu-L-Lys-D-Ala-D-Ala)-diphospho-undecaprenol => Undecaprenyl-diphospho-N-acetylmuramoyl-(N-acetylglucosamine)-L-alanyl-gamma-D-glutamyl-L-lysyl-D-alanyl-D-alanine. MurAc(oyl-L-Ala-D-gamma-Glu-L-Lys-D-Ala-D-Ala)-diphospho-undecaprenol + UDP-N-acetyl-alpha-D-glucosamine <=> Undecaprenyl-diphospho-N-acetylmuramoyl-(N-acetylglucosamine)-L-alanyl-gamma-D-glutamyl-L-lysyl-D-alanyl-D-alanine + UDP (R05662, EC 2.4.1.227). Catalysed by UDP-N-acetylglucosamine--N-acetylmuramyl-(pentapeptide) pyrophosphoryl-undecaprenol N-acetylglucosamine transferase: BXU08_07575.
- UDP-N-acetylmuramoyl-L-alanyl-D-glutamate => UDP-N-acetylmuramoyl-L-alanyl-gamma-D-glutamyl-meso-2,6-diaminopimelate. ATP + UDP-N-acetylmuramoyl-L-alanyl-D-glutamate + meso-2,6-Diaminoheptanedioate <=> ADP + Orthophosphate + UDP-N-acetylmuramoyl-L-alanyl-gamma-D-glutamyl-meso-2,6-diaminopimelate (R02788, EC 6.3.2.13). Catalysed by UDP-N-acetylmuramoyl-L-alanyl-D-glutamate--2,6-diaminopimelate ligase: BXU08_07600.
- UDP-N-acetylmuramoyl-L-alanyl-gamma-D-glutamyl-meso-2,6-diaminopimelate + D-Alanyl-D-alanine => UDP-N-acetylmuramoyl-L-alanyl-D-glutamyl-6-carboxy-L-lysyl-D-alanyl-D-alanine. ATP + UDP-N-acetylmuramoyl-L-alanyl-gamma-D-glutamyl-meso-2,6-diaminopimelate + D-Alanyl-D-alanine <=> ADP + Orthophosphate + UDP-N-acetylmuramoyl-L-alanyl-D-glutamyl-6-carboxy-L-lysyl-D-alanyl-D-alanine (R04617, EC 6.3.2.10). Catalysed by UDP-N-acetylmuramoyl-tripeptide--D-alanyl-D-alanine ligase: BXU08_07595.
- UDP-N-acetylmuramoyl-L-alanyl-D-glutamyl-6-carboxy-L-lysyl-D-alanyl-D-alanine + di-trans,poly-cis-Undecaprenyl phosphate => Undecaprenyl-diphospho-N-acetylmuramoyl-L-alanyl-D-glutamyl-meso-2,6-diaminopimeloyl-D-alanyl-D-alanine. UDP-N-acetylmuramoyl-L-alanyl-D-glutamyl-6-carboxy-L-lysyl-D-alanyl-D-alanine + di-trans,poly-cis-Undecaprenyl phosphate <=> UMP + Undecaprenyl-diphospho-N-acetylmuramoyl-L-alanyl-D-glutamyl-meso-2,6-diaminopimeloyl-D-alanyl-D-alanine (R05630, EC 2.7.8.13). Catalysed by phospho-N-acetylmuramoyl-pentapeptide-transferase: BXU08_07590.
- Undecaprenyl-diphospho-N-acetylmuramoyl-L-alanyl-D-glutamyl-meso-2,6-diaminopimeloyl-D-alanyl-D-alanine => Undecaprenyl-diphospho-N-acetylmuramoyl-(N-acetylglucosamine)-L-alanyl-D-glutamyl-meso-2,6-diaminopimeloyl-D-alanyl-D-alanine. Undecaprenyl-diphospho-N-acetylmuramoyl-L-alanyl-D-glutamyl-meso-2,6-diaminopimeloyl-D-alanyl-D-alanine + UDP-N-acetyl-alpha-D-glucosamine <=> Undecaprenyl-diphospho-N-acetylmuramoyl-(N-acetylglucosamine)-L-alanyl-D-glutamyl-meso-2,6-diaminopimeloyl-D-alanyl-D-alanine + UDP (R05032, EC 2.4.1.227). Catalysed by UDP-N-acetylglucosamine--N-acetylmuramyl-(pentapeptide) pyrophosphoryl-undecaprenol N-acetylglucosamine transferase: BXU08_07575.
- UDP-N-acetyl-3-(1-carboxyvinyl)-D-glucosamine => UDP-N-acetylmuramate. UDP-N-acetylmuramate + NADP+ <=> UDP-N-acetyl-3-(1-carboxyvinyl)-D-glucosamine + NADPH + H+ (R03192, EC 1.3.1.98). Catalysed by UDP-N-acetylmuramate dehydrogenase: BXU08_07560.
- D-Alanine <=> D-Alanyl-D-alanine. ATP + 2 D-Alanine <=> ADP + Orthophosphate + D-Alanyl-D-alanine (R01150, EC 6.3.2.4). Catalysed by D-alanine-D-alanine ligase: BXU08_07555.
- di-trans,poly-cis-Undecaprenol => di-trans,poly-cis-Undecaprenyl phosphate. ATP + di-trans,poly-cis-Undecaprenol <=> ADP + di-trans,poly-cis-Undecaprenyl phosphate (R05626, EC 2.7.1.66). Catalysed by undecaprenol kinase: BXU08_00865.
- trans,trans-Farnesyl diphosphate => di-trans,poly-cis-Undecaprenyl diphosphate. trans,trans-Farnesyl diphosphate + 8 Isopentenyl diphosphate <=> di-trans,poly-cis-Undecaprenyl diphosphate + 8 Diphosphate (R06447, EC 2.5.1.31). Catalysed by undecaprenyl diphosphate synthase: BXU08_05615.
- di-trans,poly-cis-Undecaprenyl diphosphate => di-trans,poly-cis-Undecaprenyl phosphate. di-trans,poly-cis-Undecaprenyl diphosphate + H2O <=> di-trans,poly-cis-Undecaprenyl phosphate + Orthophosphate (R05627, EC 3.6.1.27). Catalysed by undecaprenyl-diphosphatase: BXU08_13630.

Other genes on the map
- BXU08_01800: monofunctional biosynthetic peptidoglycan transglycosylase [K03814; EC 2.4.99.28]
- BXU08_14220: penicillin-binding protein [K05366; EC 2.4.99.28, 3.4.16.4]
- BXU08_15160: penicillin-binding protein [K05366; EC 2.4.99.28, 3.4.16.4]
- BXU08_16510: penicillin-binding protein [K05366; EC 2.4.99.28, 3.4.16.4]
- BXU08_13175: penicillin-binding protein 1C [K05367; EC 2.4.99.28]
- BXU08_07580: cell division protein FtsW [K03588; EC 2.4.99.28]
- BXU08_06260: rod shape-determining protein RodA [K05837; EC 2.4.99.28]
- BXU08_06255: penicillin-binding protein 2 [K05515; EC 3.4.16.4]
- BXU08_07605: peptidoglycan glycosyltransferase [K03587; EC 3.4.16.4]
- BXU08_04585: D-alanyl-D-alanine carboxypeptidase [K07258; EC 3.4.16.4]
- BXU08_10150: D-alanyl-D-alanine carboxypeptidase/D-alanyl-D-alanine-endopeptidase [K07259; EC 3.4.16.4, 3.4.21.-]

This pathway is Peptidoglycan biosynthesis - Sphingomonas sp. LM7.
KEGG pathway splm00550
Class: Metabolism > Glycan biosynthesis and metabolism
